AAA027J17 (celawson87/reverseEcology), a genome-scale metabolic model of an organism or community that the file does not name: subsystems with one or two reactions
The model file names no subsystems; reactions are grouped by the subsystem or pathway that their identifiers have in BiGG, VMH, KEGG or MetaCyc, so a group may be only a fragment of its pathway.

Lysine degradation
- Crotonyl-CoA → Butyryl-CoA in the cytosol. Butanoyl-CoA:(acceptor) 2,3-oxidoreductase (EC 1.3.1.44, 1.3.8.1), encoded by AAA027J17_CDS_1409.

Streptomycin biosynthesis
- L-Inositol ⇌ 2-Inosose in the cytosol. myo-Inositol:NAD+ 2-oxidoreductase (EC 1.1.1.18), encoded by AAA027J17_CDS_1219.
- dTDPglucose → dTDP-4-oxo-6-deoxy-D-glucose in the cytosol. dTDPglucose 4,6-hydro-lyase (EC 4.2.1.46), encoded by AAA027J17_CDS_1585 or AAA027J17_CDS_2006.

Thiamine metabolism
- Pyruvate + Glyceraldehyde3-phosphate → 1-deoxy-D-xylulose5-phosphate in the cytosol. 1-Deoxy-D-xylulose-5-phosphate pyruvate-lyase (carboxylating) (EC 2.2.1.7), encoded by AAA027J17_CDS_2031.
- Thiamine phosphate ⇌ TPP in the cytosol. ATP:thiamin-phosphate phosphotransferase (EC 2.7.4.16), encoded by AAA027J17_CDS_1903 or AAA027J17_CDS_1845.

Histidine metabolism
- Imidazole acetaldehyde → 4-Imidazoleacetate in the cytosol. Imidazole acetaldehyde:NAD+ oxidoreductase (EC 1.2.1.3), encoded by AAA027J17_CDS_1001 or AAA027J17_CDS_1544 or AAA027J17_CDS_2004 or AAA027J17_CDS_2044 or AAA027J17_CDS_1002.

Phenylalanine metabolism
- (3S)-3-Hydroxyadipyl-CoA ⇌ 3-Oxoadipyl-CoA in the cytosol. (S)-3-hydroxyacyl-CoA:NAD+ oxidoreductase (EC 1.1.1.157, 1.1.1.35), encoded by unknown gene and AAA027J17_CDS_1952.

Glycerophospholipid metabolism
- Glycerol-3-phosphate ⇌ Glycerone-phosphate in the cytosol. sn-Glycerol-3-phosphate:NADP+ 2-oxidoreductase (EC 1.1.1.94), encoded by AAA027J17_CDS_1840.
- Glycerol-3-phosphate ⇌ Glycerone-phosphate in the cytosol. sn-Glycerol-3-phosphate:NAD+ 2-oxidoreductase (EC 1.1.1.8, 1.1.1.94), encoded by AAA027J17_CDS_1840.

ophiobolin F biosynthesis
- Isopentenyldiphosphate + Geranylgeranyl diphosphate → pendp in the cytosol. GGTT (EC 2.5.1.81), encoded by AAA027J17_CDS_1736.

Glutathione metabolism
- Cys-Gly ⇌ Glycine + L-Cysteine in the cytosol. membrane alanyl aminopeptidase (EC 3.4.11.1, 3.4.11.2, 3.4.11.23), encoded by AAA027J17_CDS_1907 or AAA027J17_CDS_1644 or (AAA027J17_CDS_1017 or AAA027J17_CDS_1214).

Pentose and glucuronate interconversions
- 2,5-Dioxopentanoate → 2-Oxoglutarate in the cytosol. 2,5-dioxopentanoate:NADP+ 5-oxidoreductase (EC 1.2.1.26, 1.2.1.3), encoded by AAA027J17_CDS_1535.

Ascorbate and aldarate metabolism
- L-Arabinonate → 2-Dehydro-3-deoxy-L-pentonate in the cytosol. L-Arabinonate hydro-lyase (EC 4.2.1.25), encoded by AAA027J17_CDS_1537.

sedoheptulose bisphosphate bypass
- Sedoheptulose7-phosphate ⇌ Sedoheptulose 1,7-bisphosphate in the cytosol. ATP:Sedoheptulose 7-phosphate 1-phosphotransferase (EC 2.7.1.11), encoded by AAA027J17_CDS_1254.

Carbon fixation in photosynthetic organisms
- Sedoheptulose 1,7-bisphosphate ⇌ Glycerone-phosphate + D-Erythrose4-phosphate in the cytosol. Sedoheptulose 1,7-bisphosphate D-glyceraldehyde-3-phosphate-lyase (EC 4.1.2.-, 4.1.2.13), encoded by AAA027J17_CDS_1110.

Starch and sucrose metabolism
- beta-D-Glucose 1-phosphate ⇌ beta-D-Glucose 6-phosphate in the cytosol. beta-D-Glucose 1-phosphate 1,6-phosphomutase (EC 5.4.2.6), encoded by AAA027J17_CDS_2028.
- Maltose → 2 D-Glucose in the cytosol. alpha-D-Glucoside glucohydrolase (EC 3.2.1.20), encoded by AAA027J17_CDS_1913.

Glycerolipid metabolism
- D-Glyceraldehyde → Glycerate in the cytosol. D-Glyceraldehyde:NAD+ oxidoreductase (EC 1.2.1.3), encoded by AAA027J17_CDS_1001 or AAA027J17_CDS_1544 or AAA027J17_CDS_2004 or AAA027J17_CDS_2044 or AAA027J17_CDS_1002.

aerobic respiration I (cytochrome c)
- Succinate ⇌ Fumarate in the cytosol. succinate dehydrogenase (irreversible) (EC 1.3.5.1, 1.3.99.1), encoded by AAA027J17_CDS_1984 and unknown gene.

enterobacterial common antigen biosynthesis
- UDP-N-acetylglucosamine + Undecaprenylphosphate ⇌ UMP + Undecaprenyl diphospho N-acetyl-glucosamine in the cytosol. UDP-N-acetylglucosamine:undecaprenylphosphate N-acetylglucosamine -1-phosphate transferase (EC 2.7.8.33), encoded by AAA027J17_CDS_1516 or AAA027J17_CDS_1450.

Carbon fixation pathways in prokaryotes
- Fumarate → Succinate in the cytosol. Succinate:(acceptor) oxidoreductase (EC 1.3.99.1), encoded by AAA027J17_CDS_1984 and unknown genes.

D-Alanine metabolism
- 2 D-Alanine → Ala-Ala in the cytosol. D-AlanineD-Alanine ligase (ADP-forming) (EC 6.3.2.4), encoded by AAA027J17_CDS_1841.

Tryptophan metabolism
- O2 + L-Tryptophan → N-Formylkynurenine in the cytosol. L-tryptophan:oxygen 2,3-oxidoreductase (decyclizing) (EC 1.13.11.11, 1.13.11.52), encoded by AAA027J17_CDS_1077.